# Degradation of aromatic compounds - Clostridium botulinum F Langeland
KEGG pathway cbf01220
Organism: Clostridium botulinum F Langeland (Prokaryotes > Bacteria > Clostridia > Clostridium)
Projected from a reference pathway through KEGG orthologs, so not all of it need apply to this organism.
Class: Pathway map

Microorganisms are known to be capable of degrading diverse chemical substances including man-made chemicals in the environment that are mostly aromatic compounds. This diagram illustrates combination patterns of reaction modules for biodegradation of aromatic compounds, consisting of three main types of ring dihydroxylation modules, followed by meta- or ortho-cleavage modules, together with an optional preprocessing module for converting methyl group to carboxyl group on the aromatic ring.

## Reactions
* Acetaldehyde => Acetyl-CoA. Acetaldehyde + CoA + NAD+ <=> Acetyl-CoA + NADH + H+ (R00228, EC 1.2.1.10). Catalysed by acetaldehyde dehydrogenase / alcohol dehydrogenase: adhE (CLI_0416).
* 1-Hydroxymethylnaphthalene => 1-Naphthaldehyde. 1-Hydroxymethylnaphthalene + NAD+ <=> 1-Naphthaldehyde + NADH + H+ (R06917, EC 1.1.1.1). Catalysed by acetaldehyde dehydrogenase / alcohol dehydrogenase: adhE.
* (2-Naphthyl)methanol => 2-Naphthaldehyde. (2-Naphthyl)methanol + NAD+ <=> 2-Naphthaldehyde + NADH + H+ (R06927, EC 1.1.1.1). Catalysed by acetaldehyde dehydrogenase / alcohol dehydrogenase: adhE.
